One subsystem of EcuniculiEC3 (maureencarey/paradigm), a genome-scale metabolic model of an organism or community that the file does not name: 3 reactions and 2 genes.
The model file names no subsystems; reactions are grouped by the subsystem or pathway that their identifiers have in BiGG, VMH, KEGG or MetaCyc, so a group may be only a fragment of its pathway.

reaction | equation | compartment | EC | gene rule | PMID
Coniferonic acid:CoA ligase (AMP-forming) | ATP + Coniferonic acid (18:4(5Z,9Z,12Z,15Z)) + Coenzyme A → AMP + Coniferonyl-coa + H+ + Diphosphate | cytosol | - | AEWR_100810-t26_1-p1 or AEWR_100830-t26_1-p1 | -
Fatty acid  CoA ligase  tetradecenoate | ATP + Coenzyme A + Tetradecenoate (n-C14:1) → AMP + Diphosphate + Tetradecenoyl-CoA (n-C14:1CoA) | cytosol | 6.2.1.3 | AEWR_100830-t26_1-p1 | -
Pinolenic acid:CoA ligase (AMP-forming) | ATP + Coenzyme A + Pinolenic acid (18:3(5Z,9Z,12Z)) → AMP + Pinolenyl-coa + Diphosphate | cytosol | - | AEWR_100810-t26_1-p1 or AEWR_100830-t26_1-p1 | -

Genes: AEWR_100810-t26_1-p1, AEWR_100830-t26_1-p1

Subsystem: Fatty Acid Metabolism